AGORA2 Gemella haemolysans ATCC 10379: Propanoate metabolism
Organism: Gemella haemolysans ATCC 10379
8 reactions and 8 genes.
Reactions are grouped by the subsystem they have in other AGORA2 strains.

reaction | equation | compartment | EC | gene rule | PMID
2-Hydroxybutyrate:NAD+ Oxidoreductase | 2-Hydroxybutyrate + NAD+ <-> 2-Oxobutanoate + H+ + NADH | cytoplasm | 1.1.1.27 | g.2189.peg.1573 | -
2-Oxobutanoate formate lyase | 2-Oxobutanoate + CoA -> Formate + Propanoyl-CoA | cytoplasm | 2.3.1.54 | g.2189.peg.1035 | -
Phosphate acetyltransferase | phosphate + Propanoyl-CoA -> CoA + Propanoyl phosphate | cytoplasm | 2.3.1.8 | g.2189.peg.1496 | -
Propionate kinase | ADP + Propanoyl phosphate <-> ATP + Propionate | cytoplasm | 2.7.2.1 | g.2189.peg.956 or g.2189.peg.764 | -
S 2 Methyl 3 oxopropanoyl CoA pyruvate carboxyltransferase | (S)-methylmalonyl-CoA(5-) + Pyruvate <-> Oxaloacetate + Propanoyl-CoA | cytoplasm | - | g.2189.peg.1028 | -
Malonyl CoA pyruvate carboxytransferase | Malonyl-CoA + Pyruvate <-> Acetyl-CoA + Oxaloacetate | cytoplasm | - | g.2189.peg.1028 | -
(S)-Methylmalonyl-CoA hydrolase | H2O + (S)-methylmalonyl-CoA(5-) <-> Methylmalonate + CoA + H+ | cytoplasm | - | g.2189.peg.1394 | -
3-Oxopropanoate:NADP+ oxidoreductase (decarboxylating, CoA-acetylating) | CoA + 3-oxopropanoate + NADP+ <-> H+ + Malonyl-CoA + NADPH | cytoplasm | - | g.2189.peg.362 | -